One subsystem of Pseudomonas putida KT2440 (matthiaskoenig/cy3sbml), a genome-scale metabolic model of Pseudomonas putida KT2440: 4 reactions and 7 genes.

- D-Alanine + FAD + H2O => FADH2 + Ammonium + Pyruvate in the cytosol. D-Amino acid dehydrogenase (EC 1.4.99.1), encoded by dadA-1 [PP_4434] or dadA-2 [PP_5270].
- CO2 + 5,10-Methylenetetrahydrofolate + NADH + Ammonium => Glycine + NAD+ + 5,6,7,8-Tetrahydrofolate in the cytosol. GLYCL 2 (EC 1.4.4.2, 1.8.1.4, 2.1.2.10), encoded by gcvT-1 [PP_0986] or gcvT [PP_5194].
- CO2 + H2O <=> Carbonic acid in the cytosol. Carboxylic acid dissociation, encoded by cynT [PP_0100].
- 5 H+ + 3 NADH + Nitrite => 2 H2O + 3 NAD+ + Ammonium in the cytosol. Nitrite Reductase (NADH) (EC 1.7.1.15, 1.7.1.4), encoded by nirB [PP_1705] and nirD [PP_1706].

Subsystem: Nitrogen Metabolism